Path2Models BMID000000140332: Selenocompound metabolism
Organism: Rhodopseudomonas palustris (strain BisB5)
9 reactions and 17 genes.
The model assigns no subsystems; reactions are grouped by the KEGG pathway of their KEGG reaction, so a group may be only a fragment of its pathway. Arrows are two-way because the pipeline did not curate directions.

reaction | equation | compartment | EC | gene rule | PMID
Hydrogen selenide:NADP+ oxidoreductase | 2 H(+) + 3 H2O + 3 NADP(+) + hydrogen selenide ⇌ 5 H(+) + selenous acid + 3 NADPH | intracellular | 1.8.1.2, 1.8.1.9 | RPD_1453 or RPD_1645 | -
R09367 | H(+) + selenous acid + 4 glutathione ⇌ glutathione disulfide(2-) + 3 H2O + selenodiglutathione(2-) | intracellular | - | - | -
L-selenocysteine selenide-lyase (L-alanine-forming) | H(+) + L-alanine zwitterion + an oxidized electron acceptor + hydrogen selenide ⇌ AH2 + L-selenocysteine zwitterion | intracellular | 4.4.1.16 | RPD_2459 or RPD_3227 or MetaCyc_GHDC_2496_MONOMER or MetaCyc_GHDC_3280_MONOMER | -
ATP:selenate adenylyltransferase | 2 H(+) + selenic acid + ATP ⇌ 2 H(+) + diphosphate(3-) + adenosine 5'-phosphoselenate | intracellular | 2.7.7.4 | RPD_1153 or RPD_1154 or MetaCyc_GHDC_1176_MONOMER | -
Selenomethionine:tRNAMet ligase (AMP-forming) | diphosphate(3-) + AMP + Sem-tRNA(Met) ⇌ L-selenomethionine + ATP + tRNA(Met) | intracellular | 6.1.1.10 | RPD_2717 | -
5-methyltetrahydropteroyltri-L-glutamate:L-selenohomocysteine Se-methyltransferase | 5 H(+) + L-selenomethionine + tetrahydropteroyltri-L-glutamate(4-) ⇌ 5 H(+) + selenohomocysteine + 5-methyltetrahydropteroyltri-L-glutamate(4-) | intracellular | 2.1.1.13, 2.1.1.14 | RPD_1591 or RPD_2245 or RPD_3541 or MetaCyc_GHDC_1617_MONOMER or MetaCyc_GHDC_2276_MONOMER | -
Selenocystathionine L-homocysteine-lyase (deaminating) | 2 H(+) + NH4(+) + pyruvate + selenohomocysteine ⇌ 2 H(+) + L-selenocystathionine + H2O | intracellular | 4.4.1.8 | RPD_2557 or MetaCyc_GHDC_2597_MONOMER | -
Se-methyl-L-selenocysteine methaneselenol-lyase (deaminating; pyruvate-forming) | H2O + Se-methyl-L-selenocysteine zwitterion ⇌ NH4(+) + pyruvate + methylselenol | intracellular | 4.4.1.16 | RPD_2459 or RPD_3227 | -
methaneselenol:NADP+ oxidoreductase | 2 H2O + 2 NADP(+) + methylselenol ⇌ 2 H(+) + Methylselenic acid + 2 NADPH | intracellular | 1.8.1.9 | RPD_1453 or RPD_1645 | -

Genes: RPD_1453, RPD_1645, RPD_2717, RPD_2459, RPD_3227, MetaCyc_GHDC_2496_MONOMER, MetaCyc_GHDC_3280_MONOMER, RPD_1153, RPD_1154, MetaCyc_GHDC_1176_MONOMER, RPD_2557, MetaCyc_GHDC_2597_MONOMER, RPD_1591, RPD_2245, RPD_3541, MetaCyc_GHDC_1617_MONOMER, MetaCyc_GHDC_2276_MONOMER